Nucleotide sugar metabolism in Escherichia coli G58 1
Subsystem of AGORA2 Escherichia coli G58 1, a genome-scale metabolic model of Escherichia coli G58 1, version 2.01. It holds 6 reactions and 11 genes.

1. GTP:alpha-D-glucose-1-phosphate guanylyltransferase (AGPGT)
   D-Glucose 1-phosphate + GTP + H+ => GDP-glucose + Diphosphate  (cytosol)
   Genes: BE95_RS16375 or WP_000011620.1

2. CDP-3,6-dideoxy-D-glucose 2-epimerase (DDOGE)
   CDP-3,6-dideoxy-D-glucose <=> CDP-3,6-dideoxy-D-mannose  (cytosol)
   Genes: WP_001336436.1 or BE95_RS03090

3. ADP:glucose-1-phosphate adenylyltransferase (G1PAT)
   ADP + D-Glucose 1-phosphate + H+ <=> ADP alpha-D-glucoside(2-) + phosphate  (cytosol)
   Genes: WP_001090361.1

4. Glucose-1-Phosphate Thymidylyltransferase (G1PTT), EC 2.7.7.24
   dTTP + D-Glucose 1-phosphate + H+ => dTDP-glucose(2-) + Diphosphate  (cytosol)
   Genes: BE95_RS19115 or BE95_RS03075

5. DTDPglucose 4, 6-Dehydratase (TDPGDH), EC 4.2.1.46
   dTDP-glucose(2-) => dTDP-4-dehydro-6-deoxy-alpha-D-glucose(2-) + H2O  (cytosol)
   Genes: BE95_RS03080 or WP_001226601.1

6. ATP:D-ribose-5-phosphate 1-phosphotransferase (R5PPT)
   ATP + alpha-D-Ribose 5-phosphate <=> ADP + H+ + D-Ribose 1,5-bisphosphate  (cytosol)
   Genes: BE95_RS15015 or WP_000068077.1

Genes: BE95_RS16375, WP_000011620.1, WP_001336436.1, BE95_RS03090, WP_001090361.1, BE95_RS19115, BE95_RS03075, BE95_RS15015, WP_000068077.1, BE95_RS03080, WP_001226601.1